AGORA 1.03 Agrobacterium tumefaciens F2: Starch and sucrose metabolism
Organism: Agrobacterium tumefaciens F2
8 reactions and 9 genes.

- cellobiose + H2O → 2 D-glucose in the cytosol. 1,4-beta-D-Glucan glucohydrolase (EC 3.2.1.21, 3.2.1.74), encoded by g.23531.CDS.2634 or g.23531.CDS.318.
- cellobiose + H2O ⇌ 2 beta D-glucose in the cytosol. 1,4-beta-D-Glucan glucohydrolase, reversible, encoded by g.23531.CDS.2634 or g.23531.CDS.318.
- H2O + Sucrose 6-phosphate → D-Fructose + D-Glucose 6-phosphate in the cytosol. beta-fructofuranosidase (EC 3.2.1.26), encoded by g.23531.CDS.2029.
- ADP alpha-D-glucoside(2-) → ADP + Glycogen + H+ in the cytosol. glycogen synthase (ADPGlc) (EC 2.4.1.21), encoded by g.23531.CDS.3534.
- Glycogen + phosphate → D-Glucose 1-phosphate in the cytosol. glycogen phosphorylase, encoded by g.23531.CDS.3205.
- Trehalose ⇌ Maltose in the cytosol. maltose trehalose isomerase (EC 5.4.99.16), encoded by g.23531.CDS.3360.
- H2O + Maltose → 2 D-glucose in the cytosol. Alpha-Glucosidase (EC 3.2.1.20), encoded by g.23531.CDS.1246.
- Acetyl-CoA + Maltose ⇌ Acetyl-maltose + CoA in the cytosol. maltose O-acetyltransferase (EC 2.3.1.79), encoded by g.23531.CDS.1503 or g.23531.CDS.977.